Cyanoamino acid metabolism in Ruminococcus sp. SR1/5
Subsystem of Path2Models BMID000000142583, a genome-scale metabolic model of Ruminococcus sp. SR1/5. It holds 7 reactions and 4 genes.
The model assigns no subsystems; reactions are grouped by the KEGG pathway of their KEGG reaction, so a group may be only a fragment of its pathway. Arrows are two-way because the pipeline did not curate directions.

reaction | equation | compartment | EC | gene rule | PMID
RXN-5341.c | H2O + linamarin ⇌ beta-D-glucose + 2-hydroxy-2-methylpropanenitrile | intracellular | 3.2.1.21 | CK1_23290 or CK1_30920 or CK1_37580 | -
RXN-9674.c | beta-D-glucose + (2R)-2-hydroxy-2-methylbutanenitrile ⇌ lotaustralin + H2O | intracellular | 3.2.1.21 | CK1_23290 or CK1_30920 or CK1_37580 | -
RXN-9588.c | H2O + dhurrin ⇌ beta-D-glucose + (S)-4-hydroxymandelonitrile | intracellular | 3.2.1.-, 3.2.1.21 | CK1_23290 or CK1_30920 or CK1_37580 | -
amygdalin beta-glucosidase | H2O + (R)-amygdalin ⇌ (R)-prunasin + D-glucopyranose | intracellular | 3.2.1.117, 3.2.1.21 | CK1_23290 or CK1_30920 or CK1_37580 | -
(R)-Prunasin beta-D-glucohydrolase | H2O + (R)-prunasin ⇌ mandelonitrile + D-glucopyranose | intracellular | 3.2.1.118, 3.2.1.21 | CK1_23290 or CK1_30920 or CK1_37580 | -
L-aspartate:ammonia ligase (AMP-forming) | H(+) + diphosphate(3-) + AMP + L-asparagine zwitterion ⇌ NH4(+) + ATP + L-aspartate(1-) | intracellular | 6.3.1.1, 6.3.5.4 | CK1_22830 | -
L-Asparagine amidohydrolase | NH4(+) + L-aspartate(1-) ⇌ L-asparagine zwitterion + H2O | intracellular | 3.5.1.1, 3.5.1.38, 3.5.5.4 | CK1_22830 | -

Genes: CK1_22830, CK1_23290, CK1_30920, CK1_37580